GCA_003269275.1 (dienerlab/2026_strain_course): tetrahydromonapterin biosynthesis
Organism: an organism or community that the file does not name
5 reactions and 1 gene.

1. GTP 7,8-8,9-dihydrolase, EC 3.5.4.16
   H2O + GTP => 2 H+ + Formate + 7,8-Dihydroneopterin 3'-triphosphate  (cytosol)
   Genes: QLTS01000001_1_354
   KEGG R00424; MetaNetX MNXR100453

2. formamidopyrimidine nucleoside triphosphate amidohydrolase, EC 3.5.4.16
   H2O + Formamidopyrimidine nucleoside triphosphate <=> H+ + Formate + 2,5-Diaminopyrimidine nucleoside triphosphate  (cytosol)
   Genes: QLTS01000001_1_354
   MetaNetX MNXR105382

3. 2,5-Diaminopyrimidine nucleoside triphosphate mutase, EC 3.5.4.16
   2,5-Diaminopyrimidine nucleoside triphosphate <=> 2,5-Diamino-6-(5'-triphosphoryl-3',4'-trihydroxy-2'-oxopentyl)- amino-4-oxopyrimidine  (cytosol)
   Genes: QLTS01000001_1_354
   KEGG R05048; MetaNetX MNXR105383

4. 2-Amino-4-hydroxy-6-(erythro-1,2,3-trihydroxypropyl) dihydropteridine triphosphate hydrolase, EC 3.5.4.16
   2,5-Diamino-6-(5'-triphosphoryl-3',4'-trihydroxy-2'-oxopentyl)- amino-4-oxopyrimidine => H2O + 7,8-Dihydroneopterin 3'-triphosphate  (cytosol)
   Genes: QLTS01000001_1_354
   KEGG R04639; MetaNetX MNXR105370

5. GTP 8,9-hydrolase, EC 3.5.4.16
   H2O + GTP => H+ + Formamidopyrimidine nucleoside triphosphate  (cytosol)
   Genes: QLTS01000001_1_354
   MetaNetX MNXR105308